One subsystem of AGORA2 Escherichia coli M718, a genome-scale metabolic model of Escherichia coli M718, version 2.01: 1151 reactions (part 3 of 6).

- cerivastatin-M1-glucuronide [extracellular space] <=> cerivastatin-M1-glucuronide [periplasm]. cerivastatin-M1-glucuronide diffusion extracellular to periplasm, no gene assigned.
- cerivastatin-M1-glucuronide [periplasm] + H+ [periplasm] => cerivastatin-M1-glucuronide [cytosol] + H+ [cytosol]. Glucuronate transport in via proton symport cerivastatin-M1-glucuronide, periplasmatic, no gene assigned.
- cerivastatin-M23-glucuronide [extracellular space] <=> cerivastatin-M23-glucuronide [periplasm]. cerivastatin-M23-glucuronide diffusion extracellular to periplasm, no gene assigned.
- cerivastatin-M23-glucuronide [periplasm] + H+ [periplasm] => cerivastatin-M23-glucuronide [cytosol] + H+ [cytosol]. Glucuronate transport in via proton symport cerivastatin-M23-glucuronide, periplasmatic, no gene assigned.
- Cyanate [extracellular space] <=> Cyanate [periplasm]. Cyanate diffusion extracellular to periplasm, no gene assigned.
- Cyanate [periplasm] + H+ [periplasm] => Cyanate [cytosol] + H+ [cytosol]. Cyanate transport via proton symport, periplasmatic, no gene assigned.
- Cytidine [extracellular space] <=> Cytidine [periplasm]. Cytidine diffusion extracellular to periplasm, no gene assigned.
- Cytidine [periplasm] + H+ [periplasm] => Cytidine [cytosol] + H+ [cytosol]. cytidine transport in via proton symport, periplasmatic, no gene assigned.
- Cytidine [periplasm] + Sodium [periplasm] => Cytidine [cytosol] + Sodium [cytosol]. Cytidine Transport in via Sodium Symport, periplasmatic, no gene assigned.
- Clonazepam [extracellular space] <=> Clonazepam [periplasm]. Clonazepam diffusion extracellular to periplasm, no gene assigned.
- Deaminated Amiodarone Glucuronide (M14) [extracellular space] <=> Deaminated Amiodarone Glucuronide (M14) [periplasm]. Deaminated Amiodarone Glucuronide (M14) diffusion extracellular to periplasm, no gene assigned.
- Deaminated Amiodarone Glucuronide (M14) [periplasm] + H+ [periplasm] => Deaminated Amiodarone Glucuronide (M14) [cytosol] + H+ [cytosol]. Glucuronate transport in via proton symport Deaminated Amiodarone Glucuronide (M14), periplasmatic, no gene assigned.
- Deaminated Amiodarone (M5) [cytosol] => Deaminated Amiodarone (M5) [periplasm]. beta-glucuronidase reaction product export Deaminated Amiodarone (M5), periplasmatic, no gene assigned.
- Deaminated Amiodarone (M5) [extracellular space] <=> Deaminated Amiodarone (M5) [periplasm]. Deaminated Amiodarone (M5) diffusion extracellular to periplasm, no gene assigned.
- 2-deoxyadenosine [extracellular space] <=> 2-deoxyadenosine [periplasm]. 2-deoxyadenosine diffusion extracellular to periplasm, no gene assigned.
- 2-deoxyadenosine [periplasm] + H+ [periplasm] <=> 2-deoxyadenosine [cytosol] + H+ [cytosol]. deoxyadenosine transport in via proton symport reversible, periplasmatic, no gene assigned.
- Diclofenac Acyl Glucuronide [extracellular space] <=> Diclofenac Acyl Glucuronide [periplasm]. Diclofenac Acyl Glucuronide diffusion extracellular to periplasm, no gene assigned.
- Diclofenac Acyl Glucuronide [periplasm] + H+ [periplasm] => Diclofenac Acyl Glucuronide [cytosol] + H+ [cytosol]. Glucuronate transport in via proton symport Diclofenac Acyl Glucuronide, periplasmatic, no gene assigned.
- Diclofenac [cytosol] => Diclofenac [periplasm]. beta-glucuronidase reaction product export Diclofenac, periplasmatic, no gene assigned.
- Diclofenac [extracellular space] <=> Diclofenac [periplasm]. Diclofenac diffusion extracellular to periplasm, no gene assigned.
- deoxycholic acid [extracellular space] <=> deoxycholic acid [periplasm]. deoxycholic acid diffusion extracellular to periplasm, no gene assigned.
- Deoxycytidine [extracellular space] <=> Deoxycytidine [periplasm]. Deoxycytidine diffusion extracellular to periplasm, no gene assigned.
- Deoxycytidine [periplasm] + H+ [periplasm] <=> Deoxycytidine [cytosol] + H+ [cytosol]. deoxycytidine transport in via proton symport reversible, periplasmatic, no gene assigned.
- Di-N-Desethylamiodarone Glucuronide Conjugate (DDEA_Glc) [extracellular space] <=> Di-N-Desethylamiodarone Glucuronide Conjugate (DDEA_Glc) [periplasm]. Di-N-Desethylamiodarone Glucuronide Conjugate (DDEA_Glc)  diffusion extracellular to periplasm, no gene assigned.
- Di-N-Desethylamiodarone Glucuronide Conjugate (DDEA_Glc) [periplasm] + H+ [periplasm] => Di-N-Desethylamiodarone Glucuronide Conjugate (DDEA_Glc) [cytosol] + H+ [cytosol]. Glucuronate transport in via proton symport Di-N-Desethylamiodarone Glucuronide Conjugate (DDEA_Glc), periplasmatic, no gene assigned.
- Di-N-Desethylamiodarone (DDEA) [cytosol] => Di-N-Desethylamiodarone (DDEA) [periplasm]. beta-glucuronidase reaction product export Di-N-Desethylamiodarone (DDEA), periplasmatic, no gene assigned.
- Di-N-Desethylamiodarone (DDEA) [extracellular space] <=> Di-N-Desethylamiodarone (DDEA) [periplasm]. Di-N-Desethylamiodarone (DDEA)  diffusion extracellular to periplasm, no gene assigned.
- Desmethylastemozole Glucuronide [extracellular space] <=> Desmethylastemozole Glucuronide [periplasm]. Desmethylastemozole Glucuronide diffusion extracellular to periplasm, no gene assigned.
- Desmethylastemozole Glucuronide [periplasm] + H+ [periplasm] => Desmethylastemozole Glucuronide [cytosol] + H+ [cytosol]. Glucuronate transport in via proton symport Desmethylastemozole Glucuronide, periplasmatic, no gene assigned.
- Desmethylastemizole [cytosol] => Desmethylastemizole [periplasm]. beta-glucuronidase reaction product export Desmethylastemizole, periplasmatic, no gene assigned.
- Desmethylastemizole [extracellular space] <=> Desmethylastemizole [periplasm]. Desmethylastemizole diffusion extracellular to periplasm, no gene assigned.
- glycochenodeoxycholate [extracellular space] <=> glycochenodeoxycholate [periplasm]. glycochenodeoxycholate diffusion extracellular to periplasm, no gene assigned.
- Deoxyguanosine [extracellular space] <=> Deoxyguanosine [periplasm]. Deoxyguanosine diffusion extracellular to periplasm, no gene assigned.
- Deoxyguanosine [periplasm] + H+ [periplasm] => Deoxyguanosine [cytosol] + H+ [cytosol]. deoxyguanosine transport in via proton symport, periplasmatic, no gene assigned.
- 5,6-Dihydro-5-fluorouracil [extracellular space] <=> 5,6-Dihydro-5-fluorouracil [periplasm]. 5,6-Dihydro-5-fluorouracil diffusion extracellular to periplasm, no gene assigned.
- 5,6-Dihydro-5-fluorouracil [periplasm] <=> 5,6-Dihydro-5-fluorouracil [cytosol]. 5,6-Dihydro 5-Fluoro Uracil Transport via Faciliated Diffusion, periplasmatic, no gene assigned.
- 2,3-dihydroxicinnamic acid [extracellular space] <=> 2,3-dihydroxicinnamic acid [periplasm]. 2,3-dihydroxicinnamic acid diffusion extracellular to periplasm, no gene assigned.
- 2,3-dihydroxicinnamic acid [periplasm] + H+ [periplasm] <=> 2,3-dihydroxicinnamic acid [cytosol] + H+ [cytosol]. 2,3-dihydroxicinnamic acid transport in via proton symport reversible, periplasmatic, no gene assigned.
- 3-(2,3-Dihydroxyphenyl)propanoate [extracellular space] <=> 3-(2,3-Dihydroxyphenyl)propanoate [periplasm]. 3-(2,3-Dihydroxyphenyl)propanoate diffusion extracellular to periplasm, no gene assigned.
- 3-(2,3-Dihydroxyphenyl)propanoate [periplasm] + H+ [periplasm] <=> 3-(2,3-Dihydroxyphenyl)propanoate [cytosol] + H+ [cytosol]. 3-(2,3-Dihydroxyphenyl)propanoate transport in via proton symport reversible, periplasmatic, no gene assigned.
- Digoxin 16-Glucuronide [extracellular space] <=> Digoxin 16-Glucuronide [periplasm]. Digoxin 16-Glucuronide diffusion extracellular to periplasm, no gene assigned.
- Digoxin 16-Glucuronide [periplasm] + H+ [periplasm] => Digoxin 16-Glucuronide [cytosol] + H+ [cytosol]. Glucuronate transport in via proton symport Digoxin 16-Glucuronide, periplasmatic, no gene assigned.
- Digoxin [cytosol] => Digoxin [periplasm]. beta-glucuronidase reaction product export Digoxin, periplasmatic, no gene assigned.
- Digoxin [extracellular space] <=> Digoxin [periplasm]. Digoxin diffusion extracellular to periplasm, no gene assigned.
- Deoxyinosine [extracellular space] <=> Deoxyinosine [periplasm]. Deoxyinosine diffusion extracellular to periplasm, no gene assigned.
- Deoxyinosine [periplasm] + H+ [periplasm] => Deoxyinosine [cytosol] + H+ [cytosol]. deoxyinosine transport in via proton symport, periplasmatic, no gene assigned.
- Deleobuvir Glucuronide [extracellular space] <=> Deleobuvir Glucuronide [periplasm]. Deleobuvir Glucuronide diffusion extracellular to periplasm, no gene assigned.
- Deleobuvir Glucuronide [periplasm] + H+ [periplasm] => Deleobuvir Glucuronide [cytosol] + H+ [cytosol]. Glucuronate transport in via proton symport Deleobuvir Glucuronide, periplasmatic, no gene assigned.
- Deleobuvir [cytosol] => Deleobuvir [periplasm]. beta-glucuronidase reaction product export Deleobuvir, periplasmatic, no gene assigned.
- Deleobuvir [extracellular space] <=> Deleobuvir [periplasm]. Deleobuvir diffusion extracellular to periplasm, no gene assigned.
- Dimethylamine [extracellular space] <=> Dimethylamine [periplasm]. Dimethylamine diffusion extracellular to periplasm, no gene assigned.
- Dimethylamine [periplasm] + H+ [periplasm] <=> Dimethylamine [cytosol] + H+ [cytosol]. Dimethylamine transport via proton symport, reversible, periplasmatic, no gene assigned.
- Dimethyl sulfoxide [extracellular space] <=> Dimethyl sulfoxide [periplasm]. Dimethyl sulfoxide diffusion extracellular to periplasm, no gene assigned.
- Dimethyl sulfide [extracellular space] <=> Dimethyl sulfide [periplasm]. Dimethyl sulfide diffusion extracellular to periplasm, no gene assigned.
- 5-O-Desmethyl Donepezil [cytosol] => 5-O-Desmethyl Donepezil [periplasm]. beta-glucuronidase reaction product export 5-O-Desmethyl Donepezil, periplasmatic, no gene assigned.
- 5-O-Desmethyl Donepezil [extracellular space] <=> 5-O-Desmethyl Donepezil [periplasm]. 5-O-Desmethyl Donepezil diffusion extracellular to periplasm, no gene assigned.
- 6-O-Desmethyldonepezil [cytosol] => 6-O-Desmethyldonepezil [periplasm]. beta-glucuronidase reaction product export 6-O-Desmethyldonepezil, periplasmatic, no gene assigned.
- 6-O-Desmethyldonepezil [extracellular space] <=> 6-O-Desmethyldonepezil [periplasm]. 6-O-Desmethyldonepezil diffusion extracellular to periplasm, no gene assigned.
- Donepezil Metabolite M11 [extracellular space] <=> Donepezil Metabolite M11 [periplasm]. Donepezil Metabolite M11 diffusion extracellular to periplasm, no gene assigned.
- Donepezil Metabolite M11 [periplasm] + H+ [periplasm] => Donepezil Metabolite M11 [cytosol] + H+ [cytosol]. Glucuronate transport in via proton symport Donepezil Metabolite M11, periplasmatic, no gene assigned.
- Donepezil Metabolite M12 [extracellular space] <=> Donepezil Metabolite M12 [periplasm]. Donepezil Metabolite M12 diffusion extracellular to periplasm, no gene assigned.
- Donepezil Metabolite M12 [periplasm] + H+ [periplasm] => Donepezil Metabolite M12 [cytosol] + H+ [cytosol]. Glucuronate transport in via proton symport Donepezil Metabolite M12, periplasmatic, no gene assigned.
- Donepezil Metabolite M13 [extracellular space] <=> Donepezil Metabolite M13 [periplasm]. Donepezil Metabolite M13 diffusion extracellular to periplasm, no gene assigned.
- Donepezil Metabolite M13 [periplasm] + H+ [periplasm] => Donepezil Metabolite M13 [cytosol] + H+ [cytosol]. Glucuronate transport in via proton symport Donepezil Metabolite M13, periplasmatic, no gene assigned.
- Donepezil Metabolite M14 [extracellular space] <=> Donepezil Metabolite M14 [periplasm]. Donepezil Metabolite M14 diffusion extracellular to periplasm, no gene assigned.
- Donepezil Metabolite M14 [periplasm] + H+ [periplasm] => Donepezil Metabolite M14 [cytosol] + H+ [cytosol]. Glucuronate transport in via proton symport Donepezil Metabolite M14, periplasmatic, no gene assigned.
- Donepezil Metabolite M9 [cytosol] => Donepezil Metabolite M9 [periplasm]. beta-glucuronidase reaction product export Donepezil Metabolite M9, periplasmatic, no gene assigned.
- Donepezil Metabolite M9 [extracellular space] <=> Donepezil Metabolite M9 [periplasm]. Donepezil Metabolite M9 diffusion extracellular to periplasm, no gene assigned.
- Etravarine Dihydroxylated Glucuronide [extracellular space] <=> Etravarine Dihydroxylated Glucuronide [periplasm]. Etravarine Dihydroxylated Glucuronide diffusion extracellular to periplasm, no gene assigned.
- Etravarine Dihydroxylated Glucuronide [periplasm] + H+ [periplasm] => Etravarine Dihydroxylated Glucuronide [cytosol] + H+ [cytosol]. Glucuronate transport in via proton symport Etravarine Dihydroxylated Glucuronide, periplasmatic, no gene assigned.
- Etravarine Dihydroxylated (M4, M5, M6) [cytosol] => Etravarine Dihydroxylated (M4, M5, M6) [periplasm]. beta-glucuronidase reaction product export Etravarine Dihydroxylated (M4  M5  M6), periplasmatic, no gene assigned.
- Etravarine Dihydroxylated (M4, M5, M6) [extracellular space] <=> Etravarine Dihydroxylated (M4, M5, M6) [periplasm]. Etravarine Dihydroxylated (M4, M5, M6) diffusion extracellular to periplasm, no gene assigned.
- Dihydroxyvoriconazole Glucuronide [extracellular space] <=> Dihydroxyvoriconazole Glucuronide [periplasm]. Dihydroxyvoriconazole Glucuronide diffusion extracellular to periplasm, no gene assigned.
- Dihydroxyvoriconazole Glucuronide [periplasm] + H+ [periplasm] => Dihydroxyvoriconazole Glucuronide [cytosol] + H+ [cytosol]. Glucuronate transport in via proton symport Dihydroxyvoriconazole Glucuronide, periplasmatic, no gene assigned.
- Dihydroxyvoriconazole [cytosol] => Dihydroxyvoriconazole [periplasm]. beta-glucuronidase reaction product export Dihydroxyvoriconazole, periplasmatic, no gene assigned.
- Dihydroxyvoriconazole [extracellular space] <=> Dihydroxyvoriconazole [periplasm]. Dihydroxyvoriconazole diffusion extracellular to periplasm, no gene assigned.
- 2-deoxy-D-ribose [extracellular space] <=> 2-deoxy-D-ribose [periplasm]. 2-deoxy-D-ribose diffusion extracellular to periplasm, no gene assigned.
- ATP [cytosol] + 2-deoxy-D-ribose [periplasm] + H2O [cytosol] => ADP [cytosol] + 2-deoxy-D-ribose [cytosol] + H+ [cytosol] + phosphate [cytosol]. Deoxyribose transport via ABC system, periplasmatic, no gene assigned.
- Deoxyuridine [extracellular space] <=> Deoxyuridine [periplasm]. Deoxyuridine diffusion extracellular to periplasm, no gene assigned.
- Deoxyuridine [periplasm] + H+ [periplasm] => Deoxyuridine [cytosol] + H+ [cytosol]. deoxyuridine transport in via proton symport, periplasmatic, no gene assigned.
- Dextrorphan O-Glucuronide [extracellular space] <=> Dextrorphan O-Glucuronide [periplasm]. Dextrorphan O-Glucuronide diffusion extracellular to periplasm, no gene assigned.
- Dextrorphan O-Glucuronide [periplasm] + H+ [periplasm] => Dextrorphan O-Glucuronide [cytosol] + H+ [cytosol]. Glucuronate transport in via proton symport Dextrorphan O-Glucuronide, periplasmatic, no gene assigned.
- Dextrorphan [cytosol] => Dextrorphan [periplasm]. beta-glucuronidase reaction product export Dextrorphan, periplasmatic, no gene assigned.
- Dextrorphan [extracellular space] <=> Dextrorphan [periplasm]. Dextrorphan diffusion extracellular to periplasm, no gene assigned.
- Efavirenz Glucuronide [extracellular space] <=> Efavirenz Glucuronide [periplasm]. Efavirenz Glucuronide diffusion extracellular to periplasm, no gene assigned.
- Efavirenz Glucuronide [periplasm] + H+ [periplasm] => Efavirenz Glucuronide [cytosol] + H+ [cytosol]. Glucuronate transport in via proton symport Efavirenz Glucuronide, periplasmatic, no gene assigned.
- Efavirenz [cytosol] => Efavirenz [periplasm]. beta-glucuronidase reaction product export Efavirenz, periplasmatic, no gene assigned.
- Efavirenz [extracellular space] <=> Efavirenz [periplasm]. Efavirenz diffusion extracellular to periplasm, no gene assigned.
- Eltrombopag Glucuronide (M2) [extracellular space] <=> Eltrombopag Glucuronide (M2) [periplasm]. Eltrombopag Glucuronide (M2) diffusion extracellular to periplasm, no gene assigned.
- Eltrombopag Glucuronide (M2) [periplasm] + H+ [periplasm] => Eltrombopag Glucuronide (M2) [cytosol] + H+ [cytosol]. Glucuronate transport in via proton symport Eltrombopag Glucuronide (M2), periplasmatic, no gene assigned.
- Eltrombopag M3 (Glucuronide Conjugate) [extracellular space] <=> Eltrombopag M3 (Glucuronide Conjugate) [periplasm]. Eltrombopag M3 (Glucuronide Conjugate) diffusion extracellular to periplasm, no gene assigned.
- Eltrombopag M3 (Glucuronide Conjugate) [periplasm] + H+ [periplasm] => Eltrombopag M3 (Glucuronide Conjugate) [cytosol] + H+ [cytosol]. Glucuronate transport in via proton symport Eltrombopag M3 (Glucuronide Conjugate), periplasmatic, no gene assigned.
- Eltrombopag M4 (Glucuronide Conjugate) [extracellular space] <=> Eltrombopag M4 (Glucuronide Conjugate) [periplasm]. Eltrombopag M4 (Glucuronide Conjugate) diffusion extracellular to periplasm, no gene assigned.
- Eltrombopag M4 (Glucuronide Conjugate) [periplasm] + H+ [periplasm] => Eltrombopag M4 (Glucuronide Conjugate) [cytosol] + H+ [cytosol]. Glucuronate transport in via proton symport Eltrombopag M4 (Glucuronide Conjugate), periplasmatic, no gene assigned.
- Eltrombopag [cytosol] => Eltrombopag [periplasm]. beta-glucuronidase reaction product export Eltrombopag, periplasmatic, no gene assigned.
- Eltrombopag [extracellular space] <=> Eltrombopag [periplasm]. Eltrombopag diffusion extracellular to periplasm, no gene assigned.
- 17beta-estradiol 3-glucosiduronic acid [extracellular space] <=> 17beta-estradiol 3-glucosiduronic acid [periplasm]. 17beta-estradiol 3-glucosiduronic acid diffusion extracellular to periplasm, no gene assigned.
- 17beta-estradiol 3-glucosiduronic acid [periplasm] + H+ [periplasm] => 17beta-estradiol 3-glucosiduronic acid [cytosol] + H+ [cytosol]. Glucuronate transport in via proton symport estradiol-17-glucuronide, periplasmatic, no gene assigned.
- Estradiol c [cytosol] => Estradiol c [periplasm]. beta-glucuronidase reaction product export estradiol, periplasmatic, no gene assigned.
- Estradiol c [extracellular space] <=> Estradiol c [periplasm]. estradiol diffusion extracellular to periplasm, no gene assigned.
- 16-Glucuronide-estriol [extracellular space] <=> 16-Glucuronide-estriol [periplasm]. 16-Glucuronide-estriol diffusion extracellular to periplasm, no gene assigned.
- 16-Glucuronide-estriol [periplasm] + H+ [periplasm] => 16-Glucuronide-estriol [cytosol] + H+ [cytosol]. Glucuronate transport in via proton symport estriol-16-glucuronide, periplasmatic, no gene assigned.
- Estriol c [cytosol] => Estriol c [periplasm]. beta-glucuronidase reaction product export estriol, periplasmatic, no gene assigned.
- Estriol c [extracellular space] <=> Estriol c [periplasm]. estriol diffusion extracellular to periplasm, no gene assigned.
- estrone 3-glucosiduronic acid [extracellular space] <=> estrone 3-glucosiduronic acid [periplasm]. estrone 3-glucosiduronic acid diffusion extracellular to periplasm, no gene assigned.
- estrone 3-glucosiduronic acid [periplasm] + H+ [periplasm] => estrone 3-glucosiduronic acid [cytosol] + H+ [cytosol]. Glucuronate transport in via proton symport Estrone-3-glucuronide, periplasmatic, no gene assigned.
- Estrone cytosol [extracellular space] <=> Estrone cytosol [periplasm]. estrone diffusion extracellular to periplasm, no gene assigned.
- Estrone cytosol [cytosol] => Estrone cytosol [periplasm]. beta-glucuronidase reaction product export estrone, periplasmatic, no gene assigned.
- Ethanolamine [extracellular space] <=> Ethanolamine [periplasm]. etha[c] diffusion extracellular to periplasm, no gene assigned.
- Ethanolamine [periplasm] + H+ [periplasm] => Ethanolamine [cytosol] + H+ [cytosol]. Ethanolamine transport in via proton symport, periplasmatic, no gene assigned.
- ethanesulfonate [extracellular space] <=> ethanesulfonate [periplasm]. ethanesulfonate diffusion extracellular to periplasm, no gene assigned.
- ATP [cytosol] + ethanesulfonate [periplasm] + H2O [cytosol] => ADP [cytosol] + ethanesulfonate [cytosol] + H+ [cytosol] + phosphate [cytosol]. ethanesulfonate transport via ABC system, periplasmatic, no gene assigned.
- Ethanol [extracellular space] <=> Ethanol [periplasm]. ethanol diffusion extracellular to periplasm, no gene assigned.
- Ethanol [periplasm] + H+ [periplasm] <=> Ethanol [cytosol] + H+ [cytosol]. ethanol reversible transport via proton symport, periplasmatic, no gene assigned.
- Ezetimibe Glucuronide [extracellular space] <=> Ezetimibe Glucuronide [periplasm]. Ezetimibe Glucuronide diffusion extracellular to periplasm, no gene assigned.
- Ezetimibe Glucuronide [periplasm] + H+ [periplasm] => Ezetimibe Glucuronide [cytosol] + H+ [cytosol]. Glucuronate transport in via proton symport Ezetimibe Glucuronide, periplasmatic, no gene assigned.
- Ezetimibe [cytosol] => Ezetimibe [periplasm]. beta-glucuronidase reaction product export Ezetimibe, periplasmatic, no gene assigned.
- Ezetimibe [extracellular space] <=> Ezetimibe [periplasm]. Ezetimibe diffusion extracellular to periplasm, no gene assigned.
- formaldehyde [extracellular space] <=> formaldehyde [periplasm]. formaldehyde diffusion extracellular to periplasm, no gene assigned.
- formaldehyde [periplasm] <=> formaldehyde [cytosol]. Free Diffusion, periplasmatic, no gene assigned.
- 5-Fluorocytosine [extracellular space] <=> 5-Fluorocytosine [periplasm]. 5-Fluorocytosine diffusion extracellular to periplasm, no gene assigned.
- 5-Fluorocytosine [periplasm] <=> 5-Fluorocytosine [cytosol]. 5-fluorocytosine transport via Faciliated Diffusion, periplasmatic, no gene assigned.
- Fe2+ [extracellular space] <=> Fe2+ [periplasm]. Fe2+ diffusion extracellular to periplasm, no gene assigned.
- ATP [cytosol] + Fe2+ [periplasm] + H2O [cytosol] => ADP [cytosol] + Fe2+ [cytosol] + H+ [cytosol] + phosphate [cytosol]. iron (II) transport via ABC system, periplasmatic, no gene assigned.
- Fe3+ [extracellular space] <=> Fe3+ [periplasm]. Fe3+ diffusion extracellular to periplasm, no gene assigned.
- ATP [cytosol] + Fe3+ [periplasm] + H2O [cytosol] => ADP [cytosol] + Fe3+ [cytosol] + H+ [cytosol] + phosphate [cytosol]. iron (III) transport via ABC system, periplasmatic (EC 3.6.3.30), no gene assigned.
- Fe3+ [periplasm] => Fe3+ [cytosol]. iron III transport, periplasmatic, no gene assigned.
- Ferrichrome [extracellular space] <=> Ferrichrome [periplasm]. Ferrichrome diffusion extracellular to periplasm, no gene assigned.
- ATP [cytosol] + Ferrichrome [periplasm] + H2O [cytosol] => ADP [cytosol] + Ferrichrome [cytosol] + H+ [cytosol] + phosphate [cytosol]. Ferrichrome transport via ABC module, periplasmatic (EC 3.6.3.34), no gene assigned.
- Folate [cytosol] => Folate [periplasm]. Folate secretion, periplasmatic, no gene assigned.
- Folate [extracellular space] <=> Folate [periplasm]. Folate diffusion extracellular to periplasm, no gene assigned.
- Formate [extracellular space] <=> Formate [periplasm]. Formate diffusion extracellular to periplasm, no gene assigned.
- Formate [periplasm] + H+ [periplasm] <=> Formate [cytosol] + H+ [cytosol]. formate transport in via proton symport, periplasmatic, no gene assigned.
- D-Fructuronate [extracellular space] <=> D-Fructuronate [periplasm]. D-Fructuronate diffusion extracellular to periplasm, no gene assigned.
- D-Fructuronate [periplasm] + H+ [periplasm] <=> D-Fructuronate [cytosol] + H+ [cytosol]. D-fructuronate transport via proton symport, reversible, periplasmatic, no gene assigned.
- D-Fructose [extracellular space] <=> D-Fructose [periplasm]. D-Fructose diffusion extracellular to periplasm, no gene assigned.
- D-Fructose [periplasm] + Phosphoenolpyruvate [cytosol] => D-Fructose 1-phosphate [cytosol] + Pyruvate [cytosol]. D-fructose transport via PEP:Pyr PTS, periplasmatic, no gene assigned.
- L-Fucose 1-phosphate [extracellular space] <=> L-Fucose 1-phosphate [periplasm]. L-Fucose 1-phosphate diffusion extracellular to periplasm, no gene assigned.
- L-Fucose 1-phosphate [periplasm] + 2 phosphate [cytosol] <=> L-Fucose 1-phosphate [cytosol] + 2 phosphate [periplasm]. Fucose 1-phosphate transport via phosphate antiport, periplasmatic, no gene assigned.
- Fumarate [extracellular space] <=> Fumarate [periplasm]. Fumarate diffusion extracellular to periplasm, no gene assigned.
- Fumarate [periplasm] + 2 H+ [periplasm] => Fumarate [cytosol] + 2 H+ [cytosol]. Fumarate transport via proton symport (2 H), periplasmatic, no gene assigned.
- Fumarate [cytosol] <=> Fumarate [periplasm]. Fumarate transport via diffusion, periplasmatic, no gene assigned.
- Fumarate [periplasm] + H+ [periplasm] => Fumarate [cytosol] + H+ [cytosol]. fumarate irreversible transport via symport, periplasmatic, no gene assigned.
- fluvstatin-glucuronide [extracellular space] <=> fluvstatin-glucuronide [periplasm]. fluvstatin-glucuronide diffusion extracellular to periplasm, no gene assigned.
- fluvstatin-glucuronide [periplasm] + H+ [periplasm] => fluvstatin-glucuronide [cytosol] + H+ [cytosol]. Glucuronate transport in via proton symport fluvstatin-glucuronide, periplasmatic, no gene assigned.
- des-isopropyl-dihydro-fluvastatin-tetranor-glucuronide [extracellular space] <=> des-isopropyl-dihydro-fluvastatin-tetranor-glucuronide [periplasm]. des-isopropyl-dihydro-fluvastatin-tetranor-glucuronide diffusion extracellular to periplasm, no gene assigned.
- des-isopropyl-dihydro-fluvastatin-tetranor-glucuronide [periplasm] + H+ [periplasm] => des-isopropyl-dihydro-fluvastatin-tetranor-glucuronide [cytosol] + H+ [cytosol]. Glucuronate transport in via proton symport des-isopropyl-dihydro-fluvastatin-tetranor-glucuronide, periplasmatic, no gene assigned.
- des-isopropyl-dihydro-fluvastatin-tetranor [cytosol] => des-isopropyl-dihydro-fluvastatin-tetranor [periplasm]. beta-glucuronidase reaction product export des-isopropyl-dihydro-fluvastatin-tetranor, periplasmatic, no gene assigned.
- des-isopropyl-dihydro-fluvastatin-tetranor [extracellular space] <=> des-isopropyl-dihydro-fluvastatin-tetranor [periplasm]. des-isopropyl-dihydro-fluvastatin-tetranor diffusion extracellular to periplasm, no gene assigned.
- fluvastatin [cytosol] => fluvastatin [periplasm]. beta-glucuronidase reaction product export fluvastatin, periplasmatic, no gene assigned.
- fluvastatin [extracellular space] <=> fluvastatin [periplasm]. fluvastatin diffusion extracellular to periplasm, no gene assigned.
- D-Glucose 6-phosphate [extracellular space] <=> D-Glucose 6-phosphate [periplasm]. D-Glucose 6-phosphate diffusion extracellular to periplasm, no gene assigned.
- D-Glucose 6-phosphate [periplasm] + 2 phosphate [cytosol] => D-Glucose 6-phosphate [cytosol] + 2 phosphate [periplasm]. Glucose-6-phosphate transport via phosphate antiport, periplasmatic, no gene assigned.
- D-Galactonate [extracellular space] <=> D-Galactonate [periplasm]. D-Galactonate diffusion extracellular to periplasm, no gene assigned.
- D-Galactonate [periplasm] + H+ [periplasm] <=> D-Galactonate [cytosol] + H+ [cytosol]. D-galactonate transport via proton symport, reversible, periplasmatic, no gene assigned.
- D-Galactarate [extracellular space] <=> D-Galactarate [periplasm]. D-Galactarate diffusion extracellular to periplasm, no gene assigned.
- D-Galactarate [periplasm] + H+ [periplasm] <=> D-Galactarate [cytosol] + H+ [cytosol]. galactarate transport in via proton symport, periplasmatic, no gene assigned.
- galactitol [extracellular space] <=> galactitol [periplasm]. galactitol diffusion extracellular to periplasm, no gene assigned.
- galactitol [periplasm] + Phosphoenolpyruvate [cytosol] => Galactitol 1-phosphate [cytosol] + Pyruvate [cytosol]. Galactitol transport via PEP:Pyr PTS, periplasmatic, no gene assigned.
- D-Galacturonate [cytosol] + H+ [cytosol] <=> D-Galacturonate [periplasm] + H+ [periplasm]. galacturonate transport in via proton symport, periplasmatic, no gene assigned.
- D-Galacturonate [extracellular space] <=> D-Galacturonate [periplasm]. D-Galacturonate diffusion extracellular to periplasm, no gene assigned.
- D-Galactose [extracellular space] <=> D-Galactose [periplasm]. D-Galactose diffusion extracellular to periplasm, no gene assigned.
- ATP [cytosol] + D-Galactose [periplasm] + H2O [cytosol] => ADP [cytosol] + D-Galactose [cytosol] + H+ [cytosol] + phosphate [cytosol]. D-galactose transport via ABC system, periplasmatic (EC 3.6.3.17), no gene assigned.
- D-Galactose [periplasm] <=> D-Galactose [cytosol]. Galactose Transport (Uniport), periplasmatic, no gene assigned.
- D-Galactose [periplasm] + 2 H+ [periplasm] => D-Galactose [cytosol] + 2 H+ [cytosol]. D-Galactose Transport via Proton Symport, periplasmatic, no gene assigned.
- D-Glucosamine [extracellular space] <=> D-Glucosamine [periplasm]. D-Glucosamine diffusion extracellular to periplasm, no gene assigned.
- D-Glucosamine [periplasm] + Phosphoenolpyruvate [cytosol] => D-Glucosamine 6-phosphate [cytosol] + Pyruvate [cytosol]. D-glucosamine transport via PEP:Pyr PTS, periplasmatic, no gene assigned.
- gamma-butyrobetaine [cytosol] => gamma-butyrobetaine [periplasm]. gamma-butyrobetaine transport, periplasmatic, no gene assigned.
- glycocholate [extracellular space] <=> glycocholate [periplasm]. Glycocholate diffusion extracellular to periplasm, no gene assigned.
- glucuronide-conjugate of 3-methoxy-acetaminophen [extracellular space] <=> glucuronide-conjugate of 3-methoxy-acetaminophen [periplasm]. glucuronide-conjugate of 3-methoxy-acetaminophen diffusion extracellular to periplasm, no gene assigned.
- glucuronide-conjugate of 3-methoxy-acetaminophen [periplasm] + H+ [periplasm] => glucuronide-conjugate of 3-methoxy-acetaminophen [cytosol] + H+ [cytosol]. Glucuronate transport in via proton symport glucuronide-conjugate of 3-methoxy-acetaminophen, periplasmatic, no gene assigned.
- D-gluconate [extracellular space] <=> D-gluconate [periplasm]. D-gluconate diffusion extracellular to periplasm, no gene assigned.
- D-gluconate [periplasm] + H+ [periplasm] <=> D-gluconate [cytosol] + H+ [cytosol]. D-gluconate transport via proton symport, reversible, periplasmatic, no gene assigned.
- D-glucarate(2-) [extracellular space] <=> D-glucarate(2-) [periplasm]. D-glucarate(2-) diffusion extracellular to periplasm, no gene assigned.
- D-glucarate(2-) [periplasm] + H+ [periplasm] <=> D-glucarate(2-) [cytosol] + H+ [cytosol]. glucarate transport in via proton symport, periplasmatic, no gene assigned.
- D-glucuronate [extracellular space] <=> D-glucuronate [periplasm]. D-glucuronate diffusion extracellular to periplasm, no gene assigned.
- D-glucuronate [periplasm] + H+ [periplasm] <=> D-glucuronate [cytosol] + H+ [cytosol]. glucuronate transport in via proton symport, periplasmatic, no gene assigned.
- D-glucose [extracellular space] <=> D-glucose [periplasm]. D-glucose diffusion extracellular to periplasm, no gene assigned.
- ATP [cytosol] + D-glucose [periplasm] + H2O [cytosol] => ADP [cytosol] + D-glucose [cytosol] + H+ [cytosol] + phosphate [cytosol]. D-glucose transport via ABC system, periplasmatic (EC 3.6.3.17), no gene assigned.
- D-glucose [periplasm] + Phosphoenolpyruvate [cytosol] => D-Glucose 6-phosphate [cytosol] + Pyruvate [cytosol]. D-glucose transport via PEP:Pyr PTS, periplasmatic, no gene assigned.
- L-glutamine [extracellular space] <=> L-glutamine [periplasm]. L-glutamine diffusion extracellular to periplasm, no gene assigned.
- ATP [cytosol] + L-glutamine [periplasm] + H2O [cytosol] => ADP [cytosol] + L-glutamine [cytosol] + H+ [cytosol] + phosphate [cytosol]. L-glutamine transport via ABC system, periplasmatic (EC 3.6.3.21), no gene assigned.
- L-glutamine [periplasm] + H+ [periplasm] <=> L-glutamine [cytosol] + H+ [cytosol]. L-glutamine reversible transport via proton symport, periplasmatic, no gene assigned.
- Galantamine Glucuronide [extracellular space] <=> Galantamine Glucuronide [periplasm]. Galantamine Glucuronide diffusion extracellular to periplasm, no gene assigned.
- Galantamine Glucuronide [periplasm] + H+ [periplasm] => Galantamine Glucuronide [cytosol] + H+ [cytosol]. Glucuronate transport in via proton symport Galantamine Glucuronide, periplasmatic, no gene assigned.
- Galantamine [cytosol] => Galantamine [periplasm]. beta-glucuronidase reaction product export Galantamine, periplasmatic, no gene assigned.
- Galantamine [extracellular space] <=> Galantamine [periplasm]. Galantamine diffusion extracellular to periplasm, no gene assigned.
- L-glutamate [extracellular space] <=> L-glutamate [periplasm]. L-glutamate diffusion extracellular to periplasm, no gene assigned.
- ATP [cytosol] + L-glutamate [periplasm] + H2O [cytosol] => ADP [cytosol] + L-glutamate [cytosol] + H+ [cytosol] + phosphate [cytosol]. L-glutamate transport via ABC system, periplasmatic (EC 3.6.3.21), no gene assigned.
- L-glutamate [periplasm] + H+ [periplasm] => L-glutamate [cytosol] + H+ [cytosol]. L-glutamate transport in via proton symport, periplasmatic, no gene assigned.
- L-glutamate [periplasm] + Sodium [periplasm] => L-glutamate [cytosol] + Sodium [cytosol]. Major Facilitator (Mfs) Tcdb:2.A.18.6.3, periplasmatic, no gene assigned.
- Glycyl-L-asparagine [extracellular space] <=> Glycyl-L-asparagine [periplasm]. Glycyl-L-asparagine diffusion extracellular to periplasm, no gene assigned.
- ATP [cytosol] + Glycyl-L-asparagine [periplasm] + H2O [cytosol] => ADP [cytosol] + Glycyl-L-asparagine [cytosol] + H+ [cytosol] + phosphate [cytosol]. Glycyl-L-asparagine transport via ABC system, periplasmatic, no gene assigned.
- Glycyl-L-aspartate [extracellular space] <=> Glycyl-L-aspartate [periplasm]. Glycyl-L-aspartate diffusion extracellular to periplasm, no gene assigned.
- ATP [cytosol] + Glycyl-L-aspartate [periplasm] + H2O [cytosol] => ADP [cytosol] + Glycyl-L-aspartate [cytosol] + H+ [cytosol] + phosphate [cytosol]. Glycyl-L-aspartate transport via ABC system, periplasmatic, no gene assigned.
- glycine betaine [extracellular space] <=> glycine betaine [periplasm]. glycine betaine diffusion extracellular to periplasm, no gene assigned.

Subsystem: Transport, periplasmatic